iBM3063 (saranicolesousa/S4WC): Fatty acid biosynthesis, mitochondria
Organism: Homo sapiens
3 reactions and 2 genes.
The model file names no subsystems; reactions are grouped by the subsystem or pathway that their identifiers have in BiGG, VMH, KEGG or MetaCyc, so a group may be only a fragment of its pathway.

1. 3-oxoacyl-ACP reductase (3-hydroxybutanoyl-ACP), EC 1.1.1.100
   H+ + NADPH + acetoacetyl-ACP -> NADP(+) + 3-hydroxybutanoyl-ACP  (mitochondrion)
   Genes: KLRD1
   Evidence: PMID 9388293
   Note: Added from model Yeast8.4.2, from metaDraft

2. 3-oxoacyl-ACP reductase (3-hydroxyhexanoyl-ACP), EC 1.1.1.100
   H+ + NADPH + 3-oxo-hexanoyl-ACP -> NADP(+) + 3-hydroxyhexanoyl-ACP  (mitochondrion)
   Genes: KLRD1
   Evidence: PMID 9388293
   Note: Added from model Yeast8.4.2, from metaDraft

3. 3-hydroxyacyl-thioester dehydratase (trans-hex-2-enoyl-ACP), EC 4.2.1.-
   3-hydroxyhexanoyl-ACP <-> H2O + trans-hex-2-enoyl-ACP  (mitochondrion)
   Genes: ITGB5
   Evidence: PMID 15387819
   Note: Added from model Yeast8.4.2, from metaDraft